sporopollenin precursors biosynthesis in Akkermansia muciniphila
Subsystem of YL44 (AGStecher/OMM12-Resource), a genome-scale metabolic model of Akkermansia muciniphila. It holds 47 reactions.

- ATP + CoA + Butyrate => PPi + H+ + AMP + Butyryl-CoA in the cytosol. Butanoate:CoA ligase (AMP-forming) (EC 6.2.1.3), no gene assigned. KEGG R01176; MetaNetX MNXR106852.
- ATP + CoA + fa1 => PPi + AMP + fa1coa in the cytosol. FACOAL140(ISO) (EC 6.2.1.3), no gene assigned.
- ATP + CoA + fa4 => PPi + AMP + fa4coa in the cytosol. FACOAL150(anteiso) (EC 6.2.1.3), no gene assigned.
- ATP + CoA + fa3 => PPi + AMP + fa3coa in the cytosol. FACOAL150(ISO) (EC 6.2.1.3), no gene assigned.
- ATP + CoA + fa6 => PPi + AMP + fa6coa in the cytosol. FACOAL160(ISO) (EC 6.2.1.3), no gene assigned.
- ATP + CoA + fa12 => PPi + AMP + fa12coa in the cytosol. FACOAL170(anteiso) (EC 6.2.1.3), no gene assigned.
- ATP + CoA + fa11 => PPi + AMP + fa11coa in the cytosol. FACOAL170(ISO) (EC 6.2.1.3), no gene assigned.
- ATP [cytosol] + CoA [cytosol] + H+ [extracellular space] + Decanoate [extracellular space] => PPi [cytosol] + 2 H+ [cytosol] + AMP [cytosol] + Decanoyl-CoA [cytosol]. fatty-acid-CoA ligase (decanoate transport via vectoral Co-A coupling) (EC 6.2.1.3), no gene assigned.
- H2O + Decanoyl-CoA => H+ + CoA + Decanoate in the cytosol. decanoyl-CoA hydrolase (EC 3.1.2.2), no gene assigned. MetaNetX MNXR122908.
- ATP + CoA + Decanoate => PPi + H+ + AMP + Decanoyl-CoA in the cytosol. fatty-acid--CoA ligase (decanoate), peroxisomal (EC 6.2.1.3), no gene assigned. MetaNetX MNXR118203.
- ATP [cytosol] + CoA [cytosol] + H+ [extracellular space] + ddca [extracellular space] => PPi [cytosol] + 2 H+ [cytosol] + AMP [cytosol] + Lauroyl-CoA [cytosol]. fatty-acid-CoA ligase (dodecanoate transport via vectoral Co-A coupling) (EC 6.2.1.3), no gene assigned.
- H2O + Lauroyl-CoA => H+ + CoA + ddca in the cytosol. lauroyl-CoA hydrolase (EC 3.1.2.2), no gene assigned. MetaNetX MNXR122907.
- ATP + CoA + ddca => PPi + H+ + AMP + Lauroyl-CoA in the cytosol. acyl-coenzyme A ligase (EC 6.2.1.3), no gene assigned. MetaNetX MNXR120051.
- ATP [cytosol] + CoA [cytosol] + H+ [extracellular space] + Myristic acid [extracellular space] => PPi [cytosol] + 2 H+ [cytosol] + AMP [cytosol] + Myristoyl-CoA [cytosol]. fatty-acid-CoA ligase (tetradecanoate transport via vectoral Co-A coupling) (EC 6.2.1.3), no gene assigned.
- H2O + Myristoyl-CoA => H+ + CoA + Myristic acid in the cytosol. myristoyl-CoA hydrolase (EC 3.1.2.2), no gene assigned. MetaNetX MNXR122906.
- ATP + CoA + Myristic acid => PPi + H+ + AMP + Myristoyl-CoA in the cytosol. acyl-coenzyme A ligase (EC 6.2.1.3), no gene assigned.
- ATP [cytosol] + CoA [cytosol] + H+ [extracellular space] + tetradecenoate [extracellular space] => PPi [cytosol] + H+ [cytosol] + AMP [cytosol] + Tetradecenoyl-CoA [cytosol]. fatty-acid-CoA ligase (tetradecenoate transport via vectoral Co-A coupling) (EC 6.2.1.3), no gene assigned.
- ATP [cytosol] + CoA [cytosol] + H+ [extracellular space] + Palmitate [extracellular space] => PPi [cytosol] + 2 H+ [cytosol] + AMP [cytosol] + Palmitoyl-CoA [cytosol]. fatty-acid-CoA ligase (hexadecanoate transport via vectoral Co-A coupling) (EC 6.2.1.3), no gene assigned.
- H2O + Palmitoyl-CoA => H+ + CoA + Palmitate in the cytosol. Palmitoyl-CoA hydrolase (EC 3.1.2.2), no gene assigned. KEGG R01274; MetaNetX MNXR99131.
- ATP + CoA + Palmitate => PPi + H+ + AMP + Palmitoyl-CoA in the cytosol. Palmitate:CoA ligase (AMP-forming) (EC 6.2.1.3), no gene assigned. KEGG R01280; MetaNetX MNXR99153.
- ATP [cytosol] + CoA [cytosol] + H+ [extracellular space] + hexadecenoate [extracellular space] => PPi [cytosol] + H+ [cytosol] + AMP [cytosol] + Hexadecenoyl-CoA [cytosol]. fatty-acid-CoA ligase (hexadecenoate transport via vectoral Co-A coupling) (EC 6.2.1.3), no gene assigned.
- ATP [cytosol] + CoA [cytosol] + H+ [extracellular space] + ocdca [extracellular space] => PPi [cytosol] + 2 H+ [cytosol] + AMP [cytosol] + strcoa [cytosol]. fatty-acid-CoA ligase (octadecanoate transport via vectoral Co-A coupling) (EC 6.2.1.3), no gene assigned.
- H2O + strcoa => H+ + CoA + ocdca in the cytosol. Stearoyl-CoA hydrolase (EC 3.1.2.2), no gene assigned. KEGG R08174; MetaNetX MNXR99133.
- ATP + CoA + ocdca => PPi + H+ + AMP + strcoa in the cytosol. acyl-coenzyme A ligase (EC 6.2.1.3), no gene assigned. MetaNetX MNXR99164.
- ATP [cytosol] + CoA [cytosol] + H+ [extracellular space] + octadecenoate [extracellular space] => PPi [cytosol] + H+ [cytosol] + AMP [cytosol] + Octadecenoyl-CoA [cytosol]. fatty-acid-CoA ligase (octadecenoate transport via vectoral Co-A coupling) (EC 6.2.1.3), no gene assigned.
- ATP [cytosol] + CoA [cytosol] + H+ [extracellular space] + Hexanoate [extracellular space] => PPi [cytosol] + 2 H+ [cytosol] + AMP [cytosol] + Hexanoyl-CoA [cytosol]. fatty-acid-CoA ligase (hexanoate transport via vectoral Co-A coupling) (EC 6.2.1.3), no gene assigned.
- ATP [cytosol] + CoA [cytosol] + H+ [extracellular space] + octanoate [extracellular space] => PPi [cytosol] + 2 H+ [cytosol] + AMP [cytosol] + Octanoyl-CoA [cytosol]. fatty-acid-CoA ligase (octanoate transport via vectoral Co-A coupling) (EC 6.2.1.3), no gene assigned.
- ATP + CoA + octanoate => PPi + H+ + AMP + Octanoyl-CoA in the cytosol. octanoyl-CoA ligase (EC 6.2.1.3), no gene assigned. MetaNetX MNXR99205.
- ATP + CoA + octadecynoate => PPi + AMP + Octadecynoyl-CoA in the cytosol. fatty-acid--CoA ligase (octadecynoate) (EC 6.2.1.3), no gene assigned.
- ATP + CoA + Fatty acid (Iso-C16:1) <=> PPi + H+ + AMP + Iso-C16:1 CoA in the cytosol. fatty-acid--CoA ligase (Iso-C16:1) (EC 6.2.1.3), no gene assigned.
- ATP + CoA + Fatty acid (Anteiso-C17:1) <=> PPi + H+ + AMP + Anteiso-C17:1 CoA in the cytosol. fatty-acid--CoA ligase (anteiso-C17:1) (EC 6.2.1.3), no gene assigned.
- ATP + CoA + Fatty acid (Iso-C17:1) <=> PPi + H+ + AMP + Iso-C17:1 CoA in the cytosol. fatty-acid--CoA ligase (Iso-C17:1) (EC 6.2.1.3), no gene assigned.
- ATP + CoA + fa1 => PPi + AMP + Iso-C14:0 CoA in the cytosol. fatty-acid--CoA ligase (Iso-C14:0) (EC 6.2.1.3), no gene assigned.
- ATP + CoA + fa4 => PPi + AMP + Anteiso-C15:0 CoA in the cytosol. fatty-acid--CoA ligase (anteiso-C15:0) (EC 6.2.1.3), no gene assigned.
- ATP + CoA + fa3 => PPi + AMP + Iso-C15:0 CoA in the cytosol. fatty-acid--CoA ligase (Iso-C15:0) (EC 6.2.1.3), no gene assigned.
- ATP + CoA + fa6 => PPi + AMP + Iso-C16:0 CoA in the cytosol. fatty-acid--CoA ligase (Iso-C16:0) (EC 6.2.1.3), no gene assigned.
- ATP + CoA + fa11 => PPi + AMP + Iso-C17:0 CoA in the cytosol. fatty-acid--CoA ligase (Iso-C17:0) (EC 6.2.1.3), no gene assigned.
- H2O + Icosanoyl-CoA => 2 H+ + CoA + Arachidic acid in the cytosol. Icosanoyl-CoA hydrolase (EC 3.1.2.2), no gene assigned. KEGG R08175; MetaNetX MNXR111749.
- H2O + Oleoyl-CoA => H+ + CoA + Oleate in the cytosol. Oleoyl-CoA hydrolase (EC 3.1.2.2), no gene assigned. KEGG R08176; MetaNetX MNXR111750.
- ATP + CoA + Oleate => PPi + H+ + AMP + cis-octadec-9-enoyl-coa in the cytosol. acyl coa transferase (c18:1(c9)) (EC 6.2.1.3), no gene assigned. MetaNetX MNXR122919.
- H2O + Linoleoyl-CoA => 2 H+ + CoA + Linoleate in the cytosol. Linoleoyl-CoA hydrolase (EC 3.1.2.2), no gene assigned. KEGG R08177; MetaNetX MNXR99136.
- H2O + alpha-Linolenoyl-CoA => 2 H+ + CoA + Linolenate in the cytosol. rxn11713 (EC 3.1.2.2), no gene assigned. KEGG R08178; MetaNetX MNXR99138.
- H2O + (5Z,8Z,11Z,14Z,17Z)-Icosapentaenoyl-CoA => 2 H+ + CoA + Eicosapentaenoic acid in the cytosol. rxn11714 (EC 3.1.2.2), no gene assigned. KEGG R08179; MetaNetX MNXR111751.
- H2O + (4Z,7Z,10Z,13Z,16Z,19Z)-Docosahexaenoyl-CoA => 2 H+ + CoA + Docosahexaenoic acid in the cytosol. rxn11715 (EC 3.1.2.2), no gene assigned. KEGG R08180; MetaNetX MNXR111752.
- H2O + gamma-Linolenoyl-CoA => 2 H+ + CoA + Gamolenic acid in the cytosol. rxn11716 (EC 3.1.2.2), no gene assigned. KEGG R08181; MetaNetX MNXR111753.
- H2O + 8,11,14-Icosatrienoyl-CoA => 2 H+ + CoA + 8,11,14-Icosatrienoate in the cytosol. rxn11717 (EC 3.1.2.2), no gene assigned. KEGG R08182; MetaNetX MNXR111754.
- H2O + Arachidonyl-CoA => 2 H+ + CoA + Arachidonate in the cytosol. rxn11718 (EC 3.1.2.2), no gene assigned. KEGG R08183; MetaNetX MNXR111755.